De Novo Triacylglycerol Biosynthesis TG(14:1(9Z)/22:1(13Z)/22:6(4Z,7Z,10Z,13Z,16Z,19Z)) (SMP0073462, PW074478)

Organism: Bos taurus
Category: Metabolic

Description:
A triglyceride (TG, triacylglycerol, TAG, or triacylglyceride) is an ester derived from glycerol and three fatty acids. Triglycerides are the main constituents of body fat in humans and other animals, as well as vegetable fat. They are also present in the blood to enable the bidirectional transference of adipose fat and blood glucose from the liver, and are a major component of human skin oils (Wikipedia). De novo biosynthesis of triglycerides is also known as the phosphatidic acid pathway, and it is mainly associated with the liver and adipose tissue. All membrane-localized enzymes are coloured dark green in the image. First, dihydroxyacetone phosphate (or glycerone phosphate) from glycolysis is used by the cytosolic enzyme glycerol-3-phosphate dehydrogenase [NAD(+)] to synthesize sn-glycerol 3-phosphate. Second, the mitochondrial outer membrane enzyme glycerol-3-phosphate acyltransferase esterifies an acyl-group to the sn-1 position of sn-glycerol 3-phosphate to form 1-acyl-sn-glycerol 3-phosphate (lysophosphatidic acid or LPA). The next three steps are localized to the endoplasmic reticulum membrane. The enzyme 1-acyl-sn-glycerol-3-phosphate acyltransferase converts LPA into phosphatidic acid (1,2-diacyl-sn-glycerol 3-phosphate) by esterifying an acyl-group to the sn-2 position of the glycerol backbone. Next, magnesium-dependent phosphatidate phosphatase catalyzes the conversion of phosphatidic acid into diacylglycerol. Last, the enzyme diacylglycerol O-acyltransferase synthesizes triacylglycerol from diacylglycerol and a fatty acyl-CoA.

Proteins:
Glycerol-3-phosphate dehydrogenase [NAD(+)], cytoplasmic (GPD1, Q5EA88); Dihydroxyacetone phosphate acyltransferase (GNPAT, A4IF87); Lipin 1 (LPIN1, E1BPE8); Diacylglycerol O-acyltransferase 1 (DGAT1, Q8MK44); 1-acyl-sn-glycerol-3-phosphate acyltransferase alpha (AGPAT1, Q95JH2)

Metabolites:
Coenzyme A; DG(14:1(9Z)/22:1(13Z)/0:0); Dihydroxyacetone phosphate; Docosahexaenoyl-CoA; Erucoyl-CoA; Glycerol 3-phosphate; Hydrogen Ion; LPA(14:1(9Z)/0:0); Myristoleoyl-CoA; NAD; NADH; PA(14:1(9Z)/22:1(13Z)); Phosphate; TG(14:1(9Z)/22:1(13Z)/22:6(4Z,7Z,10Z,13Z,16Z,19Z)); Water

Reactions:
1. NADH + Dihydroxyacetone phosphate + Hydrogen Ion => NAD + Glycerol 3-phosphate; enzyme: Glycerol-3-phosphate dehydrogenase [NAD(+)], cytoplasmic (GPD1)
2. Myristoleoyl-CoA + Glycerol 3-phosphate => Coenzyme A + LPA(14:1(9Z)/0:0); enzyme: Dihydroxyacetone phosphate acyltransferase (GNPAT)
3. Transport: LPA(14:1(9Z)/0:0) [Mitochondrial Outer Membrane] => LPA(14:1(9Z)/0:0) [Endoplasmic Reticulum Membrane]
4. LPA(14:1(9Z)/0:0) + Erucoyl-CoA => Coenzyme A + PA(14:1(9Z)/22:1(13Z)); enzyme: 1-acyl-sn-glycerol-3-phosphate acyltransferase alpha (AGPAT1)
5. Water + PA(14:1(9Z)/22:1(13Z)) => DG(14:1(9Z)/22:1(13Z)/0:0) + Phosphate; enzyme: Lipin 1 (LPIN1)
6. Docosahexaenoyl-CoA + DG(14:1(9Z)/22:1(13Z)/0:0) => Coenzyme A + TG(14:1(9Z)/22:1(13Z)/22:6(4Z,7Z,10Z,13Z,16Z,19Z)); enzyme: Diacylglycerol O-acyltransferase 1 (DGAT1)

Linked pathways:
Glycolysis via Dihydroxyacetone phosphate